Xylan Metabolism in an organism or community that the file does not name
Subsystem of SRR9222212.asm1 (Gibbons-Lab/2021_microbiome_course_data), a genome-scale metabolic model of an organism or community that the file does not name. It holds 4 reactions and 2 genes.
The model file names no subsystems; reactions are grouped by the subsystem or pathway that their identifiers have in BiGG, VMH, KEGG or MetaCyc, so a group may be only a fragment of its pathway.

1. Alpha-glucuronidase, de-branching xylan
   H2O + Xylan (4 backbone units, 1 glcur side chain) <-> D-Glucuronate + Xylotetraose  (cytosol)

2. Exo-xylosidase
   3 H2O + Xylotetraose <-> 4 D-Xylose  (cytosol)
   Genes: k141_194_11 or k141_220_77

3. Exo-xylosidase
   2 H2O + Xylotriose <-> 3 D-Xylose  (cytosol)
   Genes: k141_194_11 or k141_220_77

4. Exo-xylosidase
   H2O + Xylobiose <-> 2 D-Xylose  (cytosol)
   Genes: k141_194_11 or k141_220_77

Genes: k141_194_11, k141_220_77